One subsystem of AUG15_reduced_model_CF_ZeLa_P6_Bio144 (LewisLabUCSD/iCHO3K), a genome-scale metabolic model of an organism or community that the file does not name: 8 reactions and 13 genes.

reaction | equation | compartment | EC | gene rule | PMID
3-hydroxypropionate dehydrogenase | nicotinamide adenine dinucleotide + 3-hydroxypropanoate -> proton + nicotinamide adenine dinucleotide - reduced + malonate semialdehyde | mitochondrion | 1.1.1.59 | - | -
methylmalonate-semialdehyde dehydrogenase (malonic semialdehyde), mitochondrial | coenzyme a + nicotinamide adenine dinucleotide + malonate semialdehyde -> acetyl-coa + nicotinamide adenine dinucleotide - reduced + co2 | mitochondrion | 1.2.1, 1.2.1.18, 1.2.1.27 | Aldh6a1 | -
2-Hydroxybutyrate:NAD+ oxidoreductase | nicotinamide adenine dinucleotide + 2 hydroxybutyrate c4h7o3 <-> proton + nicotinamide adenine dinucleotide - reduced + 2-oxobutanoate | cytosol | 1.1.1.27 | Ldha or Ldhb or Uevld or Ldhd or LOC100770821 or LOC100751672 | -
Acetoacetyl-CoA:acetate CoA-transferase | atp c10h12n5o13p3 + coenzyme a + acetoacetate -> amp c10h12n5o7p + diphosphate + acetoacetyl-coa | cytosol | 6.2.1.16 | Aacs | -
acetate-CoA ligase (ADP-forming) | atp c10h12n5o13p3 + coenzyme a + propionate (n-c3:0) -> phosphate + adp c10h12n5o10p2 + propanoyl-coa | cytosol | 6.2.1.13 | Acss2 | -
acetyl-CoA synthase (propionate) | atp c10h12n5o13p3 + coenzyme a + propionate (n-c3:0) -> amp c10h12n5o7p + diphosphate + propanoyl-coa | cytosol | 6.2.1.17 | Aacs or Acss2 | -
Acetoacetate decarboxylation (irreversible), mitochondrial | proton + acetoacetate -> co2 + Acetone | mitochondrion | 4.1.1.4 | - | -
Propanoyl-CoA:FAD 2,3-oxidoreductase, mitochondrial | flavin adenine dinucleotide oxidized + propanoyl-coa -> flavin adenine dinucleotide reduced + acryloyl-coa(4-) | mitochondrion | 1.3.8.7 | Acad8 or Acad9 or Acads or Acadsb | -

Genes: Ldha, Ldhb, Uevld, Ldhd, LOC100770821, LOC100751672, Aacs, Acss2, Aldh6a1, Acad8, Acad9, Acads, Acadsb

Subsystem: PROPANOATE METABOLISM